One subsystem of AGORA2 Acinetobacter baumannii IS 116, a genome-scale metabolic model of Acinetobacter baumannii IS 116, version 2.01: 307 reactions (part 1 of 2).

1. 4-Aminobutanoate diffusion extracellular to periplasm
   4-Aminobutanoate [extracellular space] <=> 4-Aminobutanoate [periplasm]

2. Transport of 4-Aminobutyrate  via Proton Symport, Reversible, periplasmatic
   4-Aminobutanoate [periplasm] + proton [periplasm] <=> 4-Aminobutanoate [cytosol] + proton [cytosol]

3. 4-hydroxyphenylacetate diffusion extracellular to periplasm
   4-hydroxyphenylacetate [extracellular space] <=> 4-hydroxyphenylacetate [periplasm]

4. hydroxyphenylacetate transport in via proton symporter, periplasmatic
   4-hydroxyphenylacetate [periplasm] + proton [periplasm] <=> 4-hydroxyphenylacetate [cytosol] + proton [cytosol]

5. 7-Aminoclonazepam diffusion extracellular to periplasm
   7-Aminoclonazepam [extracellular space] <=> 7-Aminoclonazepam [periplasm]

6. 7-Aminoclonazepam transport, reversible, hypothetical reaction, periplasmatic
   7-Aminoclonazepam [periplasm] <=> 7-Aminoclonazepam [cytosol]

7. acetoacetate diffusion extracellular to periplasm
   Acetoacetate [extracellular space] <=> Acetoacetate [periplasm]

8. Acetoacetate Transport via Proton Symport, periplasmatic
   Acetoacetate [periplasm] + proton [periplasm] <=> Acetoacetate [cytosol] + proton [cytosol]

9. acetaldehyde diffusion extracellular to periplasm
   Acetaldehyde [extracellular space] <=> Acetaldehyde [periplasm]

10. Acetaldehyde Reversible Transport, periplasmatic
   Acetaldehyde [periplasm] <=> Acetaldehyde [cytosol]

11. N-acetyl-D-glucosamine diffusion extracellular to periplasm
   N-acetyl-D-glucosamine [extracellular space] <=> N-acetyl-D-glucosamine [periplasm]

12. N-Acetyl-D-glucosamine transport via PEP:Pyr PTS, periplasmatic
   N-acetyl-D-glucosamine [periplasm] + Phosphoenolpyruvate [cytosol] => N-acetyl-D-glucosamine 6-phosphate(2-) [cytosol] + Pyruvate [cytosol]

13. acetate diffusion extracellular to periplasm
   Acetate [extracellular space] <=> Acetate [periplasm]

14. acetate transporter, periplasmatic
   Acetate [periplasm] <=> Acetate [cytosol]

15. Adenine diffusion extracellular to periplasm
   Adenine [extracellular space] <=> Adenine [periplasm]

16. Adenosylcobalamin diffusion extracellular to periplasm
   Adenosylcobalamin [extracellular space] <=> Adenosylcobalamin [periplasm]

17. Adenosylcobalamin transport via ABC system, periplasmatic
   Adenosylcobalamin [periplasm] + ATP [cytosol] + Water [cytosol] => Adenosylcobalamin [cytosol] + ADP [cytosol] + proton [cytosol] + hydrogenphosphate [cytosol]

18. 2-Oxoglutarate diffusion extracellular to periplasm
   2-Oxoglutarate [extracellular space] <=> 2-Oxoglutarate [periplasm]

19. 2-oxoglutarate reversible transport via symport, periplasmatic
   2-Oxoglutarate [periplasm] + proton [periplasm] <=> 2-Oxoglutarate [cytosol] + proton [cytosol]

20. L-alanyl-L-aspartate diffusion extracellular to periplasm
   L-alanyl-L-aspartate [extracellular space] <=> L-alanyl-L-aspartate [periplasm]

21. L-alanyl-L-aspartate transport via ABC system, periplasmatic
   L-alanyl-L-aspartate [periplasm] + ATP [cytosol] + Water [cytosol] => ADP [cytosol] + L-alanyl-L-aspartate [cytosol] + proton [cytosol] + hydrogenphosphate [cytosol]

22. L-alanyl-L-glutamine diffusion extracellular to periplasm
   L-alanyl-L-glutamine [extracellular space] <=> L-alanyl-L-glutamine [periplasm]

23. L-alanyl-L-glutamine transport via ABC system, periplasmatic
   L-alanyl-L-glutamine [periplasm] + ATP [cytosol] + Water [cytosol] => ADP [cytosol] + L-alanyl-L-glutamine [cytosol] + proton [cytosol] + hydrogenphosphate [cytosol]

24. L-alanyl-L-glutamate diffusion extracellular to periplasm
   L-alanyl-L-glutamate [extracellular space] <=> L-alanyl-L-glutamate [periplasm]

25. L-alanyl-L-glutamate transport via ABC system, periplasmatic
   L-alanyl-L-glutamate [periplasm] + ATP [cytosol] + Water [cytosol] => ADP [cytosol] + L-alanyl-L-glutamate [cytosol] + proton [cytosol] + hydrogenphosphate [cytosol]

26. L-alanylglycine diffusion extracellular to periplasm
   L-alanylglycine [extracellular space] <=> L-alanylglycine [periplasm]

27. L-alanylglycine transport via ABC system, periplasmatic
   L-alanylglycine [periplasm] + ATP [cytosol] + Water [cytosol] => ADP [cytosol] + L-alanylglycine [cytosol] + proton [cytosol] + hydrogenphosphate [cytosol]

28. L-alanyl-L-histidine diffusion extracellular to periplasm
   L-alanyl-L-histidine [extracellular space] <=> L-alanyl-L-histidine [periplasm]

29. L-alanyl-L-histidine transport via ABC system, periplasmatic
   L-alanyl-L-histidine [periplasm] + ATP [cytosol] + Water [cytosol] => ADP [cytosol] + L-alanyl-L-histidine [cytosol] + proton [cytosol] + hydrogenphosphate [cytosol]

30. L-alanyl-L-leucine diffusion extracellular to periplasm
   L-alanyl-L-leucine [extracellular space] <=> L-alanyl-L-leucine [periplasm]

31. L-alanyl-L-leucine transport via ABC system, periplasmatic
   L-alanyl-L-leucine [periplasm] + ATP [cytosol] + Water [cytosol] => ADP [cytosol] + L-alanyl-L-leucine [cytosol] + proton [cytosol] + hydrogenphosphate [cytosol]

32. L-alanyl-L-threonine diffusion extracellular to periplasm
   L-alanyl-L-threonine [extracellular space] <=> L-alanyl-L-threonine [periplasm]

33. L-alanyl-L-threonine transport via ABC system, periplasmatic
   L-alanyl-L-threonine [periplasm] + ATP [cytosol] + Water [cytosol] => ADP [cytosol] + L-alanyl-L-threonine [cytosol] + proton [cytosol] + hydrogenphosphate [cytosol]

34. D-alanine diffusion extracellular to periplasm
   D-alanine [extracellular space] <=> D-alanine [periplasm]

35. D-Alanine Transport via Proton Symport, periplasmatic
   D-alanine [periplasm] + proton [periplasm] <=> D-alanine [cytosol] + proton [cytosol]

36. L-alanine diffusion extracellular to periplasm
   L-alanine [extracellular space] <=> L-alanine [periplasm]

37. Transport of Alanine via Pat4, periplasmatic
   L-alanine [periplasm] <=> L-alanine [cytosol]

38. L-alanine transport in via proton symport, periplasmatic
   L-alanine [periplasm] + proton [periplasm] => L-alanine [cytosol] + proton [cytosol]

39. Alanine-Sodium Symporter, periplasmatic
   L-alanine [periplasm] + Sodium [periplasm] => L-alanine [cytosol] + Sodium [cytosol]

40. Allantoin diffusion extracellular to periplasm
   Allantoin [extracellular space] <=> Allantoin [periplasm]

41. Allatoin transport in via proton symport, periplasmatic
   Allantoin [periplasm] + proton [periplasm] <=> Allantoin [cytosol] + proton [cytosol]

42. 7-Amino Nitrozepam diffusion extracellular to periplasm
   7-Amino Nitrozepam [extracellular space] <=> 7-Amino Nitrozepam [periplasm]

43. 7-Amino Nitrozepam transport, reversible, hypothetical reaction, periplasmatic
   7-Amino Nitrozepam [periplasm] <=> 7-Amino Nitrozepam [cytosol]

44. Arbutin diffusion extracellular to periplasm
   Arbutin [extracellular space] <=> Arbutin [periplasm]

45. arbutin transport via PEP:Pyr PTS, periplasmatic
   Arbutin [periplasm] + Phosphoenolpyruvate [cytosol] => Arbutin 6-phosphate [cytosol] + Pyruvate [cytosol]

46. L-arginine diffusion extracellular to periplasm
   L-arginine [extracellular space] <=> L-arginine [periplasm]

47. L arginine transport in via proton symport, periplasmatic
   L-arginine [periplasm] + proton [periplasm] => L-arginine [cytosol] + proton [cytosol]

48. Y+Lat2 Utilized Transport, periplasmatic
   L-arginine [periplasm] + Ornithine [cytosol] <=> L-arginine [cytosol] + Ornithine [periplasm]

49. ornithine transport via ABC system, periplasmatic, EC 3.6.3.21
   ATP [cytosol] + Water [cytosol] + Ornithine [periplasm] => ADP [cytosol] + proton [cytosol] + Ornithine [cytosol] + hydrogenphosphate [cytosol]

50. Ornithine diffusion extracellular to periplasm
   Ornithine [extracellular space] <=> Ornithine [periplasm]

51. L-aspartate diffusion extracellular to periplasm
   L-aspartate [extracellular space] <=> L-aspartate [periplasm]

52. L-aspartate transport via ABC system, periplasmatic, EC 3.6.3.21
   L-aspartate [periplasm] + ATP [cytosol] + Water [cytosol] => ADP [cytosol] + L-aspartate [cytosol] + proton [cytosol] + hydrogenphosphate [cytosol]

53. L-aspartate reversible transport via proton symport, periplasmatic
   L-aspartate [periplasm] + proton [periplasm] <=> L-aspartate [cytosol] + proton [cytosol]

54. Aspartate transport via proton symport (2 H) irreversible, periplasmatic
   L-aspartate [periplasm] + 2 proton [periplasm] => L-aspartate [cytosol] + 2 proton [cytosol]

55. (R)-3-hydroxybutyrate diffusion extracellular to periplasm
   (R)-3-hydroxybutyrate [extracellular space] <=> (R)-3-hydroxybutyrate [periplasm]

56. Transport of (R)-3-hydroxybutanoate [extraorganism-cytosol](passive), periplasmatic
   (R)-3-hydroxybutyrate [periplasm] <=> (R)-3-hydroxybutyrate [cytosol]

57. butanesulfonate diffusion extracellular to periplasm
   butanesulfonate [extracellular space] <=> butanesulfonate [periplasm]

58. butanesulfonate transport via ABC system, periplasmatic
   ATP [cytosol] + butanesulfonate [periplasm] + Water [cytosol] => ADP [cytosol] + butanesulfonate [cytosol] + proton [cytosol] + hydrogenphosphate [cytosol]

59. butyrate diffusion extracellular to periplasm
   Butyrate [extracellular space] <=> Butyrate [periplasm]

60. Butyrate Transport via Proton Symport, Reversible, periplasmatic
   Butyrate [periplasm] + proton [periplasm] <=> Butyrate [cytosol] + proton [cytosol]

61. calcium(2+) diffusion extracellular to periplasm, EC 3.6.3.8
   calcium(2+) [extracellular space] <=> calcium(2+) [periplasm]

62. Calcium transport via proton antiport, irreversible, periplasmatic
   calcium(2+) [periplasm] + proton [cytosol] => calcium(2+) [cytosol] + proton [periplasm]

63. Cob(I)alamin diffusion extracellular to periplasm
   Cob(I)alamin [extracellular space] <=> Cob(I)alamin [periplasm]

64. Cob(1)alamin transport via ABC system, periplasmatic, EC 3.6.3.33
   ATP [cytosol] + Cob(I)alamin [periplasm] + Water [cytosol] => ADP [cytosol] + Cob(I)alamin [cytosol] + proton [cytosol] + hydrogenphosphate [cytosol]

65. Cob(II)alamin diffusion extracellular to periplasm
   Cob(II)alamin [extracellular space] <=> Cob(II)alamin [periplasm]

66. Cob(II)alamin transport via ABC system, periplasmatic
   ATP [cytosol] + Cob(II)alamin [periplasm] + Water [cytosol] => ADP [cytosol] + Cob(II)alamin [cytosol] + proton [cytosol] + hydrogenphosphate [cytosol]

67. cadmium transport out via ABC system, periplasmatic
   ATP [cytosol] + Cadmium [cytosol] + Water [cytosol] => ADP [cytosol] + Cadmium [periplasm] + proton [cytosol] + hydrogenphosphate [cytosol]

68. cadmium transport out via antiport, reversible, periplasmatic
   Cadmium [cytosol] + proton [periplasm] + potassium [periplasm] <=> Cadmium [periplasm] + proton [cytosol] + potassium [cytosol]

69. Cadmium diffusion extracellular to periplasm
   Cadmium [extracellular space] <=> Cadmium [periplasm]

70. potassium transport via uniport reversible (facilitated diffusion), periplasmatic
   potassium [periplasm] <=> potassium [cytosol]

71. potassium proton antiporter irreversible, periplasmatic
   proton [periplasm] + potassium [cytosol] => proton [cytosol] + potassium [periplasm]

72. potassium diffusion extracellular to periplasm
   potassium [extracellular space] <=> potassium [periplasm]

73. ZN2t4, periplasmatic
   proton [periplasm] + potassium [periplasm] + Zinc [cytosol] <=> proton [cytosol] + potassium [cytosol] + Zinc [periplasm]

74. Zinc diffusion extracellular to periplasm
   Zinc [extracellular space] <=> Zinc [periplasm]

75. zinc transport via ABC system, periplasmatic, EC 3.6.3.5
   ATP [cytosol] + Water [cytosol] + Zinc [periplasm] => ADP [cytosol] + proton [cytosol] + hydrogenphosphate [cytosol] + Zinc [cytosol]

76. L-cysteinylglycine diffusion extracellular to periplasm
   L-cysteinylglycine [extracellular space] <=> L-cysteinylglycine [periplasm]

77. L-cysteinylglycine transport via ABC system, periplasmatic
   ATP [cytosol] + L-cysteinylglycine [periplasm] + Water [cytosol] => ADP [cytosol] + L-cysteinylglycine [cytosol] + proton [cytosol] + hydrogenphosphate [cytosol]

78. Chloramphenicol diffusion extracellular to periplasm
   Chloramphenicol [extracellular space] <=> Chloramphenicol [periplasm]

79. Chloramphenicol transport, reversible, hypothetical reaction, periplasmatic
   Chloramphenicol [periplasm] <=> Chloramphenicol [cytosol]

80. Choline diffusion extracellular to periplasm
   Choline [extracellular space] <=> Choline [periplasm]

81. choline transport via proton symport, reversible, periplasmatic
   Choline [periplasm] + proton [periplasm] <=> Choline [cytosol] + proton [cytosol]

82. Citrate diffusion extracellular to periplasm
   Citrate [extracellular space] <=> Citrate [periplasm]

83. iron (III) dicitrate transport via ABC system, periplasmatic
   ATP [cytosol] + 2 Citrate [periplasm] + Fe3+ [periplasm] + Water [cytosol] => ADP [cytosol] + 2 Citrate [cytosol] + Fe3+ [cytosol] + proton [cytosol] + hydrogenphosphate [cytosol]

84. Chloride diffusion extracellular to periplasm
   Chloride [extracellular space] <=> Chloride [periplasm]

85. Major Facilitator(MFS) TCDB:2.A.1.14.6, periplasmatic
   Chloride [periplasm] <=> Chloride [cytosol]

86. carbon dioxide diffusion extracellular to periplasm
   Carbon dioxide [extracellular space] <=> Carbon dioxide [periplasm]

87. CO2 Transporter via Diffusion, periplasmatic
   Carbon dioxide [periplasm] <=> Carbon dioxide [cytosol]

88. Co2+ diffusion extracellular to periplasm
   Co2+ [extracellular space] <=> Co2+ [periplasm]

89. cobalt transport in/out via permease (no H+), periplasmatic
   Co2+ [cytosol] <=> Co2+ [periplasm]

90. cytosine diffusion extracellular to periplasm
   cytosine [extracellular space] <=> cytosine [periplasm]

91. cytosine transport in via proton symport, periplasmatic
   cytosine [periplasm] + proton [periplasm] => cytosine [cytosol] + proton [cytosol]

92. Cu2+ diffusion extracellular to periplasm
   Cu2+ [extracellular space] <=> Cu2+ [periplasm]

93. Copper transport via ABC system, periplasmatic
   ATP [cytosol] + Cu2+ [periplasm] + Water [cytosol] => ADP [cytosol] + Cu2+ [cytosol] + proton [cytosol] + hydrogenphosphate [cytosol]

94. Copper export via ATPase, periplasmatic
   ATP [cytosol] + Cu2+ [cytosol] + Water [cytosol] => ADP [cytosol] + Cu2+ [periplasm] + proton [cytosol] + hydrogenphosphate [cytosol]

95. Cyanate diffusion extracellular to periplasm
   Cyanate [extracellular space] <=> Cyanate [periplasm]

96. Cyanate transport via proton symport, periplasmatic
   Cyanate [periplasm] + proton [periplasm] => Cyanate [cytosol] + proton [cytosol]

97. Clonazepam diffusion extracellular to periplasm
   Clonazepam [extracellular space] <=> Clonazepam [periplasm]

98. Clonazepam transport, reversible, hypothetical reaction, periplasmatic
   Clonazepam [periplasm] <=> Clonazepam [cytosol]

99. ethanesulfonate diffusion extracellular to periplasm
   ethanesulfonate [extracellular space] <=> ethanesulfonate [periplasm]

100. ethanesulfonate transport via ABC system, periplasmatic
   ATP [cytosol] + ethanesulfonate [periplasm] + Water [cytosol] => ADP [cytosol] + ethanesulfonate [cytosol] + proton [cytosol] + hydrogenphosphate [cytosol]

101. ethanol diffusion extracellular to periplasm
   Ethanol [extracellular space] <=> Ethanol [periplasm]

102. ethanol reversible transport via proton symport, periplasmatic
   Ethanol [periplasm] + proton [periplasm] <=> Ethanol [cytosol] + proton [cytosol]

103. Fe2+ diffusion extracellular to periplasm
   Fe2+ [extracellular space] <=> Fe2+ [periplasm]

104. iron (II) transport via ABC system, periplasmatic
   ATP [cytosol] + Fe2+ [periplasm] + Water [cytosol] => ADP [cytosol] + Fe2+ [cytosol] + proton [cytosol] + hydrogenphosphate [cytosol]

105. Fe3+ diffusion extracellular to periplasm
   Fe3+ [extracellular space] <=> Fe3+ [periplasm]

106. iron (III) transport via ABC system, periplasmatic, EC 3.6.3.30
   ATP [cytosol] + Fe3+ [periplasm] + Water [cytosol] => ADP [cytosol] + Fe3+ [cytosol] + proton [cytosol] + hydrogenphosphate [cytosol]

107. Ferrichrome diffusion extracellular to periplasm
   Ferrichrome [extracellular space] <=> Ferrichrome [periplasm]

108. Ferrichrome transport via ABC module, periplasmatic, EC 3.6.3.34
   ATP [cytosol] + Ferrichrome [periplasm] + Water [cytosol] => ADP [cytosol] + Ferrichrome [cytosol] + proton [cytosol] + hydrogenphosphate [cytosol]

109. D-Fructose diffusion extracellular to periplasm
   D-Fructose [extracellular space] <=> D-Fructose [periplasm]

110. D-fructose transport via PEP:Pyr PTS, periplasmatic
   D-Fructose [periplasm] + Phosphoenolpyruvate [cytosol] => D-Fructose 1-phosphate [cytosol] + Pyruvate [cytosol]

111. Fumarate diffusion extracellular to periplasm
   Fumarate [extracellular space] <=> Fumarate [periplasm]

112. Fumarate transport via proton symport (2 H), periplasmatic
   Fumarate [periplasm] + 2 proton [periplasm] => Fumarate [cytosol] + 2 proton [cytosol]

113. Fumarate transport via diffusion, periplasmatic
   Fumarate [cytosol] <=> Fumarate [periplasm]

114. D-Galactonate diffusion extracellular to periplasm
   D-Galactonate [extracellular space] <=> D-Galactonate [periplasm]

115. D-galactonate transport via proton symport, reversible, periplasmatic
   D-Galactonate [periplasm] + proton [periplasm] <=> D-Galactonate [cytosol] + proton [cytosol]

116. D-Galactarate diffusion extracellular to periplasm
   D-Galactarate [extracellular space] <=> D-Galactarate [periplasm]

117. galactarate transport in via proton symport, periplasmatic
   D-Galactarate [periplasm] + proton [periplasm] <=> D-Galactarate [cytosol] + proton [cytosol]

118. galactitol diffusion extracellular to periplasm
   galactitol [extracellular space] <=> galactitol [periplasm]

119. Galactitol transport via PEP:Pyr PTS, periplasmatic
   galactitol [periplasm] + Phosphoenolpyruvate [cytosol] => Galactitol 1-phosphate [cytosol] + Pyruvate [cytosol]

120. D-Glucosamine diffusion extracellular to periplasm
   D-Glucosamine [extracellular space] <=> D-Glucosamine [periplasm]

121. D-glucosamine transport via PEP:Pyr PTS, periplasmatic
   D-Glucosamine [periplasm] + Phosphoenolpyruvate [cytosol] => D-Glucosamine 6-phosphate [cytosol] + Pyruvate [cytosol]

122. glycolaldehyde diffusion extracellular to periplasm
   glycolaldehyde [extracellular space] <=> glycolaldehyde [periplasm]

123. Glycoaldehydye reversible transport, periplasmatic
   glycolaldehyde [periplasm] <=> glycolaldehyde [cytosol]

124. D-gluconate diffusion extracellular to periplasm
   D-gluconate [extracellular space] <=> D-gluconate [periplasm]

125. D-glucarate(2-) diffusion extracellular to periplasm
   D-glucarate(2-) [extracellular space] <=> D-glucarate(2-) [periplasm]

126. glucarate transport in via proton symport, periplasmatic
   D-glucarate(2-) [periplasm] + proton [periplasm] <=> D-glucarate(2-) [cytosol] + proton [cytosol]

127. D-glucose diffusion extracellular to periplasm
   D-glucose [extracellular space] <=> D-glucose [periplasm]

128. D-glucose transport via PEP:Pyr PTS, periplasmatic
   D-glucose [periplasm] + Phosphoenolpyruvate [cytosol] => D-Glucose 6-phosphate [cytosol] + Pyruvate [cytosol]

129. L-glutamate diffusion extracellular to periplasm
   L-glutamate [extracellular space] <=> L-glutamate [periplasm]

130. L-glutamate transport via ABC system, periplasmatic, EC 3.6.3.21
   ATP [cytosol] + L-glutamate [periplasm] + Water [cytosol] => ADP [cytosol] + L-glutamate [cytosol] + proton [cytosol] + hydrogenphosphate [cytosol]

131. L-glutamate transport via proton symport, reversible, periplasmatic
   L-glutamate [periplasm] + proton [periplasm] <=> L-glutamate [cytosol] + proton [cytosol]

132. Na+/glutamate symport (reversible), periplasmatic
   L-glutamate [periplasm] + Sodium [periplasm] <=> L-glutamate [cytosol] + Sodium [cytosol]

133. Glycyl-L-asparagine diffusion extracellular to periplasm
   Glycyl-L-asparagine [extracellular space] <=> Glycyl-L-asparagine [periplasm]

134. Glycyl-L-asparagine transport via ABC system, periplasmatic
   ATP [cytosol] + Glycyl-L-asparagine [periplasm] + Water [cytosol] => ADP [cytosol] + Glycyl-L-asparagine [cytosol] + proton [cytosol] + hydrogenphosphate [cytosol]

135. Glycyl-L-aspartate diffusion extracellular to periplasm
   Glycyl-L-aspartate [extracellular space] <=> Glycyl-L-aspartate [periplasm]

136. Glycyl-L-aspartate transport via ABC system, periplasmatic
   ATP [cytosol] + Glycyl-L-aspartate [periplasm] + Water [cytosol] => ADP [cytosol] + Glycyl-L-aspartate [cytosol] + proton [cytosol] + hydrogenphosphate [cytosol]

137. glycine betaine diffusion extracellular to periplasm
   glycine betaine [extracellular space] <=> glycine betaine [periplasm]

138. Glycine betaine transport via ABC system, periplasmatic
   ATP [cytosol] + glycine betaine [periplasm] + Water [cytosol] => ADP [cytosol] + glycine betaine [cytosol] + proton [cytosol] + hydrogenphosphate [cytosol]

139. Glycine betaine transport via proton symport, reversible, periplasmatic
   glycine betaine [periplasm] + proton [periplasm] <=> glycine betaine [cytosol] + proton [cytosol]

140. Gly-Cys diffusion extracellular to periplasm
   Gly-Cys [extracellular space] <=> Gly-Cys [periplasm]

141. Gly-Cys ABC transporter, periplasmatic
   ATP [cytosol] + Gly-Cys [periplasm] + Water [cytosol] => ADP [cytosol] + Gly-Cys [cytosol] + proton [cytosol] + hydrogenphosphate [cytosol]

142. Glycyl-L-glutamine diffusion extracellular to periplasm
   Glycyl-L-glutamine [extracellular space] <=> Glycyl-L-glutamine [periplasm]

143. Glycyl-L-glutamine transport via ABC system, periplasmatic
   ATP [cytosol] + Glycyl-L-glutamine [periplasm] + Water [cytosol] => ADP [cytosol] + Glycyl-L-glutamine [cytosol] + proton [cytosol] + hydrogenphosphate [cytosol]

144. Glycyl-L-glutamate diffusion extracellular to periplasm
   Glycyl-L-glutamate [extracellular space] <=> Glycyl-L-glutamate [periplasm]

145. Glycyl-L-glutamate transport via ABC system, periplasmatic
   ATP [cytosol] + Glycyl-L-glutamate [periplasm] + Water [cytosol] => ADP [cytosol] + Glycyl-L-glutamate [cytosol] + proton [cytosol] + hydrogenphosphate [cytosol]

146. Glycylleucine diffusion extracellular to periplasm
   Glycylleucine [extracellular space] <=> Glycylleucine [periplasm]

147. Transport of Glycylleucine by the Apical Pept1 Amino Acid Transporters, periplasmatic
   Glycylleucine [periplasm] + proton [periplasm] => Glycylleucine [cytosol] + proton [cytosol]

148. Glycyl-L-methionine diffusion extracellular to periplasm
   Glycyl-L-methionine [extracellular space] <=> Glycyl-L-methionine [periplasm]

149. Glycyl-L-methionine transport via ABC system, periplasmatic
   ATP [cytosol] + Glycyl-L-methionine [periplasm] + Water [cytosol] => ADP [cytosol] + Glycyl-L-methionine [cytosol] + proton [cytosol] + hydrogenphosphate [cytosol]

150. Glycylphenylalanine diffusion extracellular to periplasm
   Glycylphenylalanine [extracellular space] <=> Glycylphenylalanine [periplasm]

151. Glycyl-L-phenylalanine transport via ABC system, periplasmatic
   ATP [cytosol] + Glycylphenylalanine [periplasm] + Water [cytosol] => ADP [cytosol] + Glycylphenylalanine [cytosol] + proton [cytosol] + hydrogenphosphate [cytosol]

Subsystem: Transport, periplasmatic